CoA synthesis in Butyrivibrio crossotus DSM 2876
Subsystem of AGORA 1.03 Butyrivibrio crossotus DSM 2876, a genome-scale metabolic model of Butyrivibrio crossotus DSM 2876. It holds 10 reactions and 9 genes.

1. acyl-carrier protein synthase (ACPS1), EC 2.7.8.7
   apoprotein + Coenzyme A -> acyl carrier protein + proton + adenosine 3,5-bismonophosphate(4-)  (cytosol)

2. 3-methyl-2-oxobutanoate hydroxymethyltransferase (MOHMT), EC 2.1.2.11
   3-methyl-2-oxobutanoate + Water + 5,10-Methylenetetrahydrofolate -> 2-Dehydropantoate + 5,6,7,8-Tetrahydrofolate  (cytosol)
   Genes: 511680.4.peg.1863

3. 2 dehydropantoate 2 reductase (DPRr)
   2-Dehydropantoate + proton + Nicotinamide adenine dinucleotide phosphate - reduced <-> Nicotinamide adenine dinucleotide phosphate + (R)-Pantoate  (cytosol)
   Genes: 511680.4.peg.172 or 511680.4.peg.2021 or 511680.4.peg.370

4. pantothenate synthase (PANTS), EC 6.3.2.1
   beta-alanine + ATP + (R)-Pantoate -> AMP + proton + (R)-Pantothenate + Diphosphate  (cytosol)
   Genes: 511680.4.peg.1862

5. Pantothenate Kinase (PNTK), EC 2.7.1.33
   ATP + (R)-Pantothenate -> D-4-Phosphopantothenate + ADP + proton  (cytosol)
   Genes: 511680.4.peg.756

6. Phosphopantothenate-Cysteine Ligase (PPNCL3), EC 6.3.2, 6.3.2.5
   D-4-Phosphopantothenate + ATP + L-cysteine -> N-((R)-4-Phosphopantothenoyl)-L-cysteine + AMP + proton + Diphosphate  (cytosol)
   Genes: 511680.4.peg.840

7. Phosphopantothenoylcysteine Decarboxylase (PPCDC), EC 4.1.1.36
   N-((R)-4-Phosphopantothenoyl)-L-cysteine + proton -> carbon dioxide + Pantetheine 4-phosphate  (cytosol)
   Genes: 511680.4.peg.840

8. Phosphopantetheine Adenylyltransferase (Ec 2.7.7.3) (PTPAT)
   ATP + proton + Pantetheine 4-phosphate -> Dephospho-CoA + Diphosphate  (cytosol)
   Genes: 511680.4.peg.199

9. Dephospho Coenzyme A Kinase (DPCOAK), EC 2.7.1.24
   ATP + Dephospho-CoA -> ADP + Coenzyme A + proton  (cytosol)
   Genes: 511680.4.peg.54

10. (R)-4-Phosphopantothenate:L-Cysteine Ligase Ec:6.3.2.5 (r0671)
   D-4-Phosphopantothenate + CTP + L-cysteine -> N-((R)-4-Phosphopantothenoyl)-L-cysteine + CMP + proton + Diphosphate  (cytosol)
   Genes: 511680.4.peg.840

Genes: 511680.4.peg.54, 511680.4.peg.172, 511680.4.peg.2021, 511680.4.peg.370, 511680.4.peg.1863, 511680.4.peg.1862, 511680.4.peg.756, 511680.4.peg.840, 511680.4.peg.199